Tetrahydrobiopterin metabolism in Helicobacter pylori Hp H 29
Subsystem of AGORA2 Helicobacter pylori Hp H 29, a genome-scale metabolic model of Helicobacter pylori Hp H 29, version 2.01. It holds 3 reactions and 3 genes.
Reactions are grouped by the subsystem they have in other AGORA2 strains.

1. 6, 7-Dihydropteridine Reductase (DHPR), EC 1.5.1.34
   6,7-dihydrobiopterin + proton + Nicotinamide adenine dinucleotide - reduced => Nicotinamide adenine dinucleotide + 5,6,7,8-tetrahydrobiopterin  (cytoplasm)
   Genes: AYS19_RS05445 or AYS19_RS03470

2. GTP Cyclohydrolase I (GTPCI), EC 3.5.4.16
   GTP + Water => 7,8-dihydroneopterin 3-triphosphate(4-) + Formate + proton  (cytoplasm)
   Genes: 992042.3.1085_1.peg

3. NADPH:6, 7-Dihydropteridine Oxidoreductase Ec:1.5.1.34 (r0398)
   6,7-dihydrobiopterin + proton + Nicotinamide adenine dinucleotide phosphate - reduced => Nicotinamide adenine dinucleotide phosphate + 5,6,7,8-tetrahydrobiopterin  (cytoplasm)
   Genes: AYS19_RS05445 or AYS19_RS03470